Reactions with no subsystem in Saccharomyces cerevisiae (part 2 of 12)
Subsystem of Lu2019 - Genome scale metabolic model for Saccharomyces cerevisiae - yeastGEM8.5.0 (BioModels BIOMD0000001063), a genome-scale metabolic model of Saccharomyces cerevisiae. It holds 1601 reactions and 355 genes.

reaction | equation | compartment | EC | gene rule | PMID
IPS phospholipase C | H2O + mannosylinositol phosphorylceramide A (C24) → ceramide-1 (C24) + mannose-1D-myo-inositol 1-phosphate | endoplasmic reticulum | 3.1.4.- | ISC1 | 11006294, 18296751
IPS phospholipase C | H2O + mannosylinositol phosphorylceramide A (C26) → ceramide-1 (C26) + mannose-1D-myo-inositol 1-phosphate | endoplasmic reticulum | 3.1.4.- | ISC1 | 11006294, 18296751
ceramide-1 hydroxylase (26C) | ceramide-1 (C26) + H+ + NADPH + oxygen → ceramide-2 (C26) + H2O + NADP(+) | endoplasmic reticulum | 1.-.-.- | SUR2 | 18296751, 9368039
ceramide-3 synthase (26C) | ceramide-2 (C26) + H+ + NADPH + oxygen → ceramide-3 (C26) + H2O + NADP(+) | endoplasmic reticulum | 1.-.-.- | SCS7 | 18296751, 9368039
ceramide-4 synthase (26C) | ceramide-3 (C26) + H+ + NADPH + oxygen → ceramide-4 (C26) + H2O + NADP(+) | endoplasmic reticulum | 1.-.-.- | SCS7 | 18296751, 9368039
dihydroceramidase | ceramide-2 (C26) + H2O → cerotic acid + phytosphingosine | endoplasmic reticulum | 3.5.1.- | YDC1 | 10900202, 18296751
dihydroceramidase | cerotic acid + sphinganine ⇌ ceramide-1 (C26) + H2O | endoplasmic reticulum | 3.5.1.- | YDC1 | 10900202, 18296751
ceramide-1 hydroxylase (26C) | ceramide-1 (C26) + H+ + NADPH + oxygen → ceramide-2' (C26) + H2O + NADP(+) | endoplasmic reticulum | 1.-.-.- | SCS7 | 18296751, 9368039
IPS phospholipase C | H2O + mannosylinositol phosphorylceramide B' (C24) → ceramide-2' (C24) + mannose-1D-myo-inositol 1-phosphate | endoplasmic reticulum | 3.1.4.- | ISC1 | 11006294, 18296751
IPS phospholipase C | H2O + mannosylinositol phosphorylceramide B' (C26) → ceramide-2' (C26) + mannose-1D-myo-inositol 1-phosphate | endoplasmic reticulum | 3.1.4.- | ISC1 | 11006294, 18296751
IPS phospholipase C | H2O + mannosylinositol phosphorylceramide B (C24) → ceramide-2 (C24) + mannose-1D-myo-inositol 1-phosphate | endoplasmic reticulum | 3.1.4.- | ISC1 | 11006294, 18296751
IPS phospholipase C | H2O + mannosylinositol phosphorylceramide B (C26) → ceramide-2 (C26) + mannose-1D-myo-inositol 1-phosphate | endoplasmic reticulum | 3.1.4.- | ISC1 | 11006294, 18296751
IPS phospholipase C | H2O + mannosylinositol phosphorylceramide C (C24) → ceramide-3 (C24) + mannose-1D-myo-inositol 1-phosphate | endoplasmic reticulum | 3.1.4.- | ISC1 | 11006294, 18296751
IPS phospholipase C | H2O + mannosylinositol phosphorylceramide C (C26) → ceramide-3 (C26) + mannose-1D-myo-inositol 1-phosphate | endoplasmic reticulum | 3.1.4.- | ISC1 | 11006294, 18296751
IPS phospholipase C | H2O + mannosylinositol phosphorylceramide D (C24) → ceramide-4 (C24) + mannose-1D-myo-inositol 1-phosphate | endoplasmic reticulum | 3.1.4.- | ISC1 | 11006294, 18296751
IPS phospholipase C | H2O + mannosylinositol phosphorylceramide D (C26) → ceramide-4 (C26) + mannose-1D-myo-inositol 1-phosphate | endoplasmic reticulum | 3.1.4.- | ISC1 | 11006294, 18296751
IPS phospholipase C | H2O + inositol phosphomannosylinositol phosphoceramide A (C24) → ceramide-1 (C24) + mannose-(1D-myo-inositol 1-phosphate)2 | endoplasmic reticulum | 3.1.4.- | ISC1 | 11006294, 18296751
IPS phospholipase C | H2O + inositol phosphomannosylinositol phosphoceramide A (C26) → ceramide-1 (C26) + mannose-(1D-myo-inositol 1-phosphate)2 | endoplasmic reticulum | 3.1.4.- | ISC1 | 11006294, 18296751
IPS phospholipase C | H2O + inositol phosphomannosylinositol phosphoceramide B' (C24) → ceramide-2' (C24) + mannose-(1D-myo-inositol 1-phosphate)2 | endoplasmic reticulum | 3.1.4.- | ISC1 | 11006294, 18296751
IPS phospholipase C | H2O + inositol phosphomannosylinositol phosphoceramide B' (C26) → ceramide-2' (C26) + mannose-(1D-myo-inositol 1-phosphate)2 | endoplasmic reticulum | 3.1.4.- | ISC1 | 11006294, 18296751
IPS phospholipase C | H2O + inositol phosphomannosylinositol phosphoceramide B (C24) → ceramide-2 (C24) + mannose-(1D-myo-inositol 1-phosphate)2 | endoplasmic reticulum | 3.1.4.- | ISC1 | 11006294, 18296751
IPS phospholipase C | H2O + inositol phosphomannosylinositol phosphoceramide B (C26) → ceramide-2 (C26) + mannose-(1D-myo-inositol 1-phosphate)2 | endoplasmic reticulum | 3.1.4.- | ISC1 | 11006294, 18296751
IPS phospholipase C | H2O + inositol phosphomannosylinositol phosphoceramide C (C24) → ceramide-3 (C24) + mannose-(1D-myo-inositol 1-phosphate)2 | endoplasmic reticulum | 3.1.4.- | ISC1 | 11006294, 18296751
IPS phospholipase C | H2O + inositol phosphomannosylinositol phosphoceramide C (C26) → ceramide-3 (C26) + mannose-(1D-myo-inositol 1-phosphate)2 | endoplasmic reticulum | 3.1.4.- | ISC1 | 11006294, 18296751
IPS phospholipase C | H2O + inositol phosphomannosylinositol phosphoceramide D (C24) → ceramide-4 (C24) + mannose-(1D-myo-inositol 1-phosphate)2 | endoplasmic reticulum | 3.1.4.- | ISC1 | 11006294, 18296751
IPS phospholipase C | H2O + inositol phosphomannosylinositol phosphoceramide D (C26) → ceramide-4 (C26) + mannose-(1D-myo-inositol 1-phosphate)2 | endoplasmic reticulum | 3.1.4.- | ISC1 | 11006294, 18296751
IPS phospholipase C | H2O + inositol-P-ceramide A (C24) → 1D-myo-inositol 3-phosphate + ceramide-1 (C24) + 2 H+ | mitochondrion | 3.1.4.- | ISC1 | 17880915, 18296751
IPS phospholipase C | H2O + inositol-P-ceramide A (C26) → 1D-myo-inositol 3-phosphate + ceramide-1 (C26) + 2 H+ | mitochondrion | 3.1.4.- | ISC1 | 17880915, 18296751
IPS phospholipase C | H2O + inositol-P-ceramide B' (C24) → 1D-myo-inositol 3-phosphate + ceramide-2' (C24) + 2 H+ | mitochondrion | 3.1.4.- | ISC1 | 17880915, 18296751
IPS phospholipase C | H2O + inositol-P-ceramide B' (C26) → 1D-myo-inositol 3-phosphate + ceramide-2' (C26) + 2 H+ | mitochondrion | 3.1.4.- | ISC1 | 17880915, 18296751
IPS phospholipase C | H2O + inositol-P-ceramide B (C24) → 1D-myo-inositol 3-phosphate + ceramide-2 (C24) + 2 H+ | mitochondrion | 3.1.4.- | ISC1 | 17880915, 18296751
IPS phospholipase C | H2O + inositol-P-ceramide B (C26) → 1D-myo-inositol 3-phosphate + ceramide-2 (C26) + 2 H+ | mitochondrion | 3.1.4.- | ISC1 | 17880915, 18296751
IPS phospholipase C | H2O + inositol-P-ceramide C (C24) → 1D-myo-inositol 3-phosphate + ceramide-3 (C24) + 2 H+ | mitochondrion | 3.1.4.- | ISC1 | 17880915, 18296751
IPS phospholipase C | H2O + inositol-P-ceramide C (C26) → 1D-myo-inositol 3-phosphate + ceramide-3 (C26) + 2 H+ | mitochondrion | 3.1.4.- | ISC1 | 17880915, 18296751
IPS phospholipase C | H2O + inositol-P-ceramide D (C24) → 1D-myo-inositol 3-phosphate + ceramide-4 (C24) + 2 H+ | mitochondrion | 3.1.4.- | ISC1 | 17880915, 18296751
IPS phospholipase C | H2O + inositol-P-ceramide D (C26) → 1D-myo-inositol 3-phosphate + ceramide-4 (C26) + 2 H+ | mitochondrion | 3.1.4.- | ISC1 | 17880915, 18296751
IPS phospholipase C | H2O + mannosylinositol phosphorylceramide A (C24) → ceramide-1 (C24) + mannose-1D-myo-inositol 1-phosphate | mitochondrion | 3.1.4.- | ISC1 | 17880915, 18296751
IPS phospholipase C | H2O + mannosylinositol phosphorylceramide A (C26) → ceramide-1 (C26) + mannose-1D-myo-inositol 1-phosphate | mitochondrion | 3.1.4.- | ISC1 | 17880915, 18296751
IPS phospholipase C | H2O + mannosylinositol phosphorylceramide B' (C24) → ceramide-2' (C24) + mannose-1D-myo-inositol 1-phosphate | mitochondrion | 3.1.4.- | ISC1 | 17880915, 18296751
IPS phospholipase C | H2O + mannosylinositol phosphorylceramide B' (C26) → ceramide-2' (C26) + mannose-1D-myo-inositol 1-phosphate | mitochondrion | 3.1.4.- | ISC1 | 17880915, 18296751
IPS phospholipase C | H2O + mannosylinositol phosphorylceramide B (C24) → ceramide-2 (C24) + mannose-1D-myo-inositol 1-phosphate | mitochondrion | 3.1.4.- | ISC1 | 17880915, 18296751
IPS phospholipase C | H2O + mannosylinositol phosphorylceramide B (C26) → ceramide-2 (C26) + mannose-1D-myo-inositol 1-phosphate | mitochondrion | 3.1.4.- | ISC1 | 17880915, 18296751
IPS phospholipase C | H2O + mannosylinositol phosphorylceramide C (C24) → ceramide-3 (C24) + mannose-1D-myo-inositol 1-phosphate | mitochondrion | 3.1.4.- | ISC1 | 17880915, 18296751
IPS phospholipase C | H2O + mannosylinositol phosphorylceramide C (C26) → ceramide-3 (C26) + mannose-1D-myo-inositol 1-phosphate | mitochondrion | 3.1.4.- | ISC1 | 17880915, 18296751
IPS phospholipase C | H2O + mannosylinositol phosphorylceramide D (C24) → ceramide-4 (C24) + mannose-1D-myo-inositol 1-phosphate | mitochondrion | 3.1.4.- | ISC1 | 17880915, 18296751
IPS phospholipase C | H2O + mannosylinositol phosphorylceramide D (C26) → ceramide-4 (C26) + mannose-1D-myo-inositol 1-phosphate | mitochondrion | 3.1.4.- | ISC1 | 17880915, 18296751
IPS phospholipase C | H2O + inositol phosphomannosylinositol phosphoceramide A (C24) → ceramide-1 (C24) + mannose-(1D-myo-inositol 1-phosphate)2 | mitochondrion | 3.1.4.- | ISC1 | 17880915, 18296751
IPS phospholipase C | H2O + inositol phosphomannosylinositol phosphoceramide A (C26) → ceramide-1 (C26) + mannose-(1D-myo-inositol 1-phosphate)2 | mitochondrion | 3.1.4.- | ISC1 | 17880915, 18296751
IPS phospholipase C | H2O + inositol phosphomannosylinositol phosphoceramide B' (C24) → ceramide-2' (C24) + mannose-(1D-myo-inositol 1-phosphate)2 | mitochondrion | 3.1.4.- | ISC1 | 17880915, 18296751
IPS phospholipase C | H2O + inositol phosphomannosylinositol phosphoceramide B' (C26) → ceramide-2' (C26) + mannose-(1D-myo-inositol 1-phosphate)2 | mitochondrion | 3.1.4.- | ISC1 | 17880915, 18296751
IPS phospholipase C | H2O + inositol phosphomannosylinositol phosphoceramide B (C24) → ceramide-2 (C24) + mannose-(1D-myo-inositol 1-phosphate)2 | mitochondrion | 3.1.4.- | ISC1 | 17880915, 18296751
IPS phospholipase C | H2O + inositol phosphomannosylinositol phosphoceramide B (C26) → ceramide-2 (C26) + mannose-(1D-myo-inositol 1-phosphate)2 | mitochondrion | 3.1.4.- | ISC1 | 17880915, 18296751
IPS phospholipase C | H2O + inositol phosphomannosylinositol phosphoceramide C (C24) → ceramide-3 (C24) + mannose-(1D-myo-inositol 1-phosphate)2 | mitochondrion | 3.1.4.- | ISC1 | 17880915, 18296751
IPS phospholipase C | H2O + inositol phosphomannosylinositol phosphoceramide C (C26) → ceramide-3 (C26) + mannose-(1D-myo-inositol 1-phosphate)2 | mitochondrion | 3.1.4.- | ISC1 | 17880915, 18296751
IPS phospholipase C | H2O + inositol phosphomannosylinositol phosphoceramide D (C24) → ceramide-4 (C24) + mannose-(1D-myo-inositol 1-phosphate)2 | mitochondrion | 3.1.4.- | ISC1 | 17880915, 18296751
IPS phospholipase C | H2O + inositol phosphomannosylinositol phosphoceramide D (C26) → ceramide-4 (C26) + mannose-(1D-myo-inositol 1-phosphate)2 | mitochondrion | 3.1.4.- | ISC1 | 17880915, 18296751
IPS phospholipase C | H2O + inositol-P-ceramide A (C24) → 1D-myo-inositol 1-phosphate + ceramide-1 (C24) + 2 H+ | endoplasmic reticulum | 3.1.4.- | ISC1 | 11006294, 18296751
IPS phospholipase C | H2O + inositol-P-ceramide A (C26) → 1D-myo-inositol 1-phosphate + ceramide-1 (C26) + 2 H+ | endoplasmic reticulum | 3.1.4.- | ISC1 | 11006294, 18296751
IPS phospholipase C | H2O + inositol-P-ceramide B' (C24) → 1D-myo-inositol 1-phosphate + ceramide-2' (C24) + 2 H+ | endoplasmic reticulum | 3.1.4.- | ISC1 | 11006294, 18296751
IPS phospholipase C | H2O + inositol-P-ceramide B' (C26) → 1D-myo-inositol 1-phosphate + ceramide-2' (C26) + 2 H+ | endoplasmic reticulum | 3.1.4.- | ISC1 | 11006294, 18296751
IPS phospholipase C | H2O + inositol-P-ceramide B (C24) → 1D-myo-inositol 1-phosphate + ceramide-2 (C24) + 2 H+ | endoplasmic reticulum | 3.1.4.- | ISC1 | 11006294, 18296751
IPS phospholipase C | H2O + inositol-P-ceramide B (C26) → 1D-myo-inositol 1-phosphate + ceramide-2 (C26) + 2 H+ | endoplasmic reticulum | 3.1.4.- | ISC1 | 11006294, 18296751
IPS phospholipase C | H2O + inositol-P-ceramide C (C24) → 1D-myo-inositol 1-phosphate + ceramide-3 (C24) + 2 H+ | endoplasmic reticulum | 3.1.4.- | ISC1 | 11006294, 18296751
IPS phospholipase C | H2O + inositol-P-ceramide C (C26) → 1D-myo-inositol 1-phosphate + ceramide-3 (C26) + 2 H+ | endoplasmic reticulum | 3.1.4.- | ISC1 | 11006294, 18296751
IPS phospholipase C | H2O + inositol-P-ceramide D (C24) → 1D-myo-inositol 1-phosphate + ceramide-4 (C24) + 2 H+ | endoplasmic reticulum | 3.1.4.- | ISC1 | 11006294, 18296751
IPS phospholipase C | H2O + inositol-P-ceramide D (C26) → 1D-myo-inositol 1-phosphate + ceramide-4 (C26) + 2 H+ | endoplasmic reticulum | 3.1.4.- | ISC1 | 11006294, 18296751
ketol-acid reductoisomerase (2-aceto-2-hydroxybutanoate) | (S)-2-acetyl-2-hydroxybutanoate + H+ + NADPH → (2R,3R)-2,3-dihydroxy-3-methylpentanoate + NADP(+) | mitochondrion | 1.1.1.86 | ILV5 | 3027658
L-aminoadipate-semialdehyde dehydrogenase (NADPH) | ATP + H+ + L-2-aminoadipate + NADPH → AMP + diphosphate + L-allysine + NADP(+) | cytoplasm | 1.2.1.31, 1.2.1.95, 2.7.8.7 | LYS2 and LYS5 | 3928261
L-erythro-4-hydroxyglutamate:2-oxoglutarate aminotransferase | 2-oxoglutarate + erythro-4-hydroxy-L-glutamic acid → 4-hydroxy-2-oxoglutarate + L-glutamate | peroxisome | 2.6.1.1 | AAT2 | -
L-sorbitol dehydrogenase (L-sorbose-producing) | L-glucitol + NAD → H+ + L-sorbose + NADH | cytoplasm | 1.1.1.14 | SOR1 | -
D-Iditol:NAD+ 2-oxidoreductase | NAD + L-iditol ⇌ H+ + L-sorbose + NADH | cytoplasm | 1.1.1.14 | SOR2 | -
leukotriene A4 hydrolase | H2O + leukotriene A4 ⇌ (5S,6S)-di-HETE | cytoplasm | 3.3.2.6 | LAP2 | 11601994
leukotriene A4 hydrolase | H2O + leukotriene A4 ⇌ (5S,6S)-di-HETE | nucleus | 3.3.2.6 | LAP2 | 11601994
leukotriene A4 hydrolase | H2O + leukotriene A4 ⇌ Delta(6)-trans,Delta(8)-cis-leukotriene B4 | cytoplasm | 3.3.2.6 | LAP2 | 11601994
leukotriene A4 hydrolase | H2O + leukotriene A4 ⇌ Delta(6)-trans,Delta(8)-cis-leukotriene B4 | nucleus | 3.3.2.6 | LAP2 | 11601994
mevalonate kinase (ctp) | (R)-mevalonate + CTP → (R)-5-phosphomevalonic acid + CDP + H+ | cytoplasm | 2.7.1.36 | ERG12 | -
mevalonate kinase (gtp) | (R)-mevalonate + GTP → (R)-5-phosphomevalonic acid + GDP + H+ | cytoplasm | 2.7.1.36 | ERG12 | -
mevalonate kinase (UTP) | (R)-mevalonate + UTP → (R)-5-phosphomevalonic acid + H+ + UDP | cytoplasm | 2.7.1.36 | ERG12 | -
MIPC synthase | GDP-alpha-D-mannose + inositol-P-ceramide A (C24) → GDP + H+ + mannosylinositol phosphorylceramide A (C24) | Golgi | 2.-.-.-, 2.4.-.- | (CSG2 and CSH1) or (CSG2 and SUR1) | 12954640, 18296751
MIPC synthase | GDP-alpha-D-mannose + inositol-P-ceramide A (C26) → GDP + H+ + mannosylinositol phosphorylceramide A (C26) | Golgi | 2.-.-.-, 2.4.-.- | (CSG2 and CSH1) or (CSG2 and SUR1) | 12954640, 18296751
MIPC synthase | GDP-alpha-D-mannose + inositol-P-ceramide B' (C24) → GDP + H+ + mannosylinositol phosphorylceramide B' (C24) | Golgi | 2.-.-.-, 2.4.-.- | (CSG2 and CSH1) or (CSG2 and SUR1) | 12954640, 18296751
MIPC synthase | GDP-alpha-D-mannose + inositol-P-ceramide B' (C26) → GDP + H+ + mannosylinositol phosphorylceramide B' (C26) | Golgi | 2.-.-.-, 2.4.-.- | (CSG2 and CSH1) or (CSG2 and SUR1) | 12954640, 18296751
MIPC synthase | GDP-alpha-D-mannose + inositol-P-ceramide B (C24) → GDP + H+ + mannosylinositol phosphorylceramide B (C24) | Golgi | 2.-.-.-, 2.4.-.- | (CSG2 and CSH1) or (CSG2 and SUR1) | 12954640, 18296751
MIPC synthase | GDP-alpha-D-mannose + inositol-P-ceramide B (C26) → GDP + H+ + mannosylinositol phosphorylceramide B (C26) | Golgi | 2.-.-.-, 2.4.-.- | (CSG2 and CSH1) or (CSG2 and SUR1) | 12954640, 18296751
MIPC synthase | GDP-alpha-D-mannose + inositol-P-ceramide C (C24) → GDP + H+ + mannosylinositol phosphorylceramide C (C24) | Golgi | 2.-.-.-, 2.4.-.- | (CSG2 and CSH1) or (CSG2 and SUR1) | 12954640, 18296751
MIPC synthase | GDP-alpha-D-mannose + inositol-P-ceramide C (C26) → GDP + H+ + mannosylinositol phosphorylceramide C (C26) | Golgi | 2.-.-.-, 2.4.-.- | (CSG2 and CSH1) or (CSG2 and SUR1) | 12954640, 18296751
MIPC synthase | GDP-alpha-D-mannose + inositol-P-ceramide D (C24) → GDP + H+ + mannosylinositol phosphorylceramide D (C24) | Golgi | 2.-.-.-, 2.4.-.- | (CSG2 and CSH1) or (CSG2 and SUR1) | 12954640, 18296751
MIPC synthase | GDP-alpha-D-mannose + inositol-P-ceramide D (C26) → GDP + H+ + mannosylinositol phosphorylceramide D (C26) | Golgi | 2.-.-.-, 2.4.-.- | (CSG2 and CSH1) or (CSG2 and SUR1) | 12954640, 18296751
myo-inositol-1-phosphate synthase | D-glucose 6-phosphate → 1D-myo-inositol 1-phosphate | cytoplasm | 5.5.1.4 | INO1 | -
NADH kinase | ATP + NADH → ADP + H+ + NADPH | cytoplasm | 2.7.1.23, 2.7.1.86 | YEF1 or UTR1 | 15978040
NADH kinase mitochondrial | ATP + NADH → ADP + H+ + NADPH | mitochondrion | 2.7.1.23, 2.7.1.86 | YEF1 or UTR1 or POS5 | 15978040
NADH:ubiquinone oxidoreductase | H+ + NADH + ubiquinone-6 → NAD + ubiquinol-6 | mitochondrion | 1.6.5.9 | NDI1 | -
O-acetylhomoserine (thiol)-lyase | methanethiol + O-acetyl-L-homoserine → acetate + H+ + L-methionine | cytoplasm | 2.5.1.47, 2.5.1.49 | MET17 | 15042590
phosphopentomutase | alpha-D-ribose 1-phosphate(2-) ⇌ ribose-5-phosphate | cytoplasm | 5.4.2.2, 5.4.2.7 | PGM1 or PGM2 or PRM15 | -
phosphoribosylpyrophosphate synthetase | ATP + ribose-5-phosphate → AMP + H+ + PRPP | cytoplasm | 2.7.6.1 | (PRS1 and PRS2) or (PRS1 and PRS3) or (PRS1 and PRS4) or (PRS2 and PRS5) or (PRS4 and PRS5) | 10212224
ribose-5-phosphate isomerase | D-ribulose 5-phosphate ⇌ ribose-5-phosphate | cytoplasm | 5.3.1.6 | RKI1 | 9763699
yUMP synthetase | ribose-5-phosphate + uracil ⇌ H2O + pseudouridine 5'-phosphate | cytoplasm | 5.4.99.-, 5.4.99.25, 5.4.99.44, 5.4.99.45 | DEG1 or PUS2 or PUS4 or PUS1 | -
thiazole phosphate synthesis (ribose 5-phosphate) | H+ + L-cysteine + L-glycine + O-acetyl-L-homoserine + ribose-5-phosphate → 4-methyl-5-(2-phosphonooxyethyl)thiazole + acetate + ammonium + CO2 + gamma-aminobutyrate + 3 H2O + pyruvate | cytoplasm | - | - | -
pyruvate decarboxylase | H+ + pyruvate → acetaldehyde + CO2 | cytoplasm | 4.1.1.-, 4.1.1.1, 4.1.1.43, 4.1.1.74 | PDC6 or PDC1 or PDC5 | -
acetaldehyde condensation | 2 acetaldehyde → (R)-acetoin | cytoplasm | 4.1.1.-, 4.1.1.1, 4.1.1.43, 4.1.1.74 | PDC6 or PDC1 or PDC5 | 12902239
pyruvate decarboxylase (acetoin-forming) | acetaldehyde + H+ + pyruvate → (R)-acetoin + CO2 | cytoplasm | 4.1.1.-, 4.1.1.1, 4.1.1.43, 4.1.1.74 | PDC6 or PDC1 or PDC5 | 12902239
pyridoxal oxidase | ammonium + 2 H2O + 0.5 oxygen + pyridoxal → 2 hydrogen peroxide + pyridoxamine | cytoplasm | 1.4.3.5 | PDX3 | -
pyruvate dehydrogenase | CoA + NAD + pyruvate → acetyl-CoA + CO2 + NADH | mitochondrion | 1.2.4.1, 1.8.1.4, 2.3.1.12 | PDB1 and PDA1 and LPD1 and PDX1 and LAT1 | 8433986
quinone oxidoreductase | 2-hexaprenyl-6-methoxy-3-methyl-1,4-benzoquinone + H+ + NADH + oxygen → 2-hexaprenyl-5-hydroxy-6-methoxy-3-methyl-1,4-benzoquinone + H2O + NAD | mitochondrion | 1.14.13.-, 2.1.1.114, 2.1.1.201, 2.1.1.64, 2.7.-.- | COQ4 and COQ6 and COQ9 and COQ5 and COQ3 and IAH1 | -
hexaprenyldihydroxybenzoate methyltransferase | 2-hexaprenyl-5-hydroxy-6-methoxy-3-methyl-1,4-benzoquinone + H+ + S-adenosyl-L-methionine → S-adenosyl-L-homocysteine + ubiquinol-6 | mitochondrion | 1.14.13.-, 2.1.1.114, 2.1.1.201, 2.1.1.64, 2.7.-.- | COQ4 and COQ6 and COQ9 and COQ5 and COQ3 and CAT5 | -
spontaneous cis-aconitate(3-) to trans-aconitate | cis-aconitate ⇌ trans-aconitate | mitochondrion | - | - | 11329290
spontaneous cis-aconitate(3-) to trans-aconitate | cis-aconitate ⇌ trans-aconitate | cytoplasm | - | - | 11329290
trans-aconitate 3-methyltransferase | S-adenosyl-L-methionine + trans-aconitate → (2E)-3-(methoxycarbonyl)pent-2-enedioic acid + S-adenosyl-L-homocysteine | cytoplasm | 2.1.1.145 | TMT1 | 15147181
squalene epoxidase (NAD) | H+ + NADH + oxygen + squalene → (S)-2,3-epoxysqualene + H2O + NAD | endoplasmic reticulum | 1.14.14.17 | ERG1 | 10622712
squalene synthase | 2 farnesyl diphosphate + H+ + NADPH → 2 diphosphate + NADP(+) + squalene | cytoplasm | 2.5.1.21 | ERG9 | -
thiamin diphosphatase | 2 H2O + TDP → H+ + 2 phosphate + thiamine | extracellular | 3.1.3.2 | PHO3 | -
thioredoxin | H+ + hydrogen peroxide + TRX1 → 2 H2O + TRX1 disulphide | nucleus | 1.11.1.15 | (TRX2 and DOT5) or (DOT5 and TRX1) | 12730197
trans-pentaprenyltranstransferase | isopentenyl diphosphate + pentaprenyl diphosphate → diphosphate + hexaprenyl diphosphate | mitochondrion | 2.5.1.- | COQ1 | 2198286
tryptophan synthase (indoleglycerol phosphate) | 1-C-(indol-3-yl)glycerol 3-phosphate + L-serine → glyceraldehyde 3-phosphate + H2O + L-tryptophan | cytoplasm | 4.2.1.20 | TRP5 | 6342605
UDP-glucose:ergosterol glucosyltransferase | ergosterol + UDP-D-glucose → ergosterol 3-beta-D-glucoside + H+ + UDP | cytoplasm | 2.4.1.173 | ATG26 | 10224056
spontaneous kynurenic acid to quinaldic acid | 2 H+ + NADPH + kynurenic acid → H2O + NADP(+) + quinaldic acid | cytoplasm | - | - | 18205391
B-ketoacyl-ACP synthase (acetoacetyl-ACP) | acetyl-ACP + carboxyacetyl-ACP + H+ → CO2 + ACP1 + acetoacetyl-ACP | mitochondrion | 2.3.1.41 | CEM1 and ACP1 | 8412701
3-oxoacyl-ACP reductase (3-hydroxybutanoyl-ACP) | H+ + NADPH + acetoacetyl-ACP → NADP(+) + 3-hydroxybutanoyl-ACP | mitochondrion | 1.1.1.100 | OAR1 | 9388293
3-hydroxyacyl-thioester dehydratase (trans-but-2-enoyl-ACP) | 3-hydroxybutanoyl-ACP ⇌ H2O + trans-but-2-enoyl-ACP | mitochondrion | 4.2.1.- | HTD2 | 15387819
enoyl-ACP reductase (butanoyl-ACP) | H+ + NADPH + trans-but-2-enoyl-ACP → NADP(+) + butanoyl-ACP | mitochondrion | 1.3.1.104 | ETR1 | 11509667
B-ketoacyl-ACP synthase (3-oxo-hexanoyl-ACP) | carboxyacetyl-ACP + H+ + butanoyl-ACP → CO2 + ACP1 + 3-oxo-hexanoyl-ACP | mitochondrion | 2.3.1.41 | CEM1 and ACP1 | 8412701
3-oxoacyl-ACP reductase (3-hydroxyhexanoyl-ACP) | H+ + NADPH + 3-oxo-hexanoyl-ACP → NADP(+) + 3-hydroxyhexanoyl-ACP | mitochondrion | 1.1.1.100 | OAR1 | 9388293
3-hydroxyacyl-thioester dehydratase (trans-hex-2-enoyl-ACP) | 3-hydroxyhexanoyl-ACP ⇌ H2O + trans-hex-2-enoyl-ACP | mitochondrion | 4.2.1.- | HTD2 | 15387819
enoyl-ACP reductase (hexanoyl-ACP) | H+ + NADPH + trans-hex-2-enoyl-ACP → NADP(+) + hexanoyl-ACP | mitochondrion | 1.3.1.104 | ETR1 | 11509667
B-ketoacyl-ACP synthase (3-oxo-octanoyl-ACP) | carboxyacetyl-ACP + H+ + hexanoyl-ACP → CO2 + ACP1 + 3-oxo-octanoyl-ACP | mitochondrion | 2.3.1.41 | CEM1 and ACP1 | 8412701
3-oxoacyl-ACP reductase (3-hydroxyoctanoyl-ACP) | H+ + NADPH + 3-oxo-octanoyl-ACP → NADP(+) + 3-hydroxyoctanoyl-ACP | mitochondrion | 1.1.1.100 | OAR1 | 9388293
3-hydroxyacyl-thioester dehydratase (trans-oct-2-enoyl-ACP) | 3-hydroxyoctanoyl-ACP ⇌ H2O + trans-oct-2-enoyl-ACP | mitochondrion | 4.2.1.- | HTD2 | 15387819
enoyl-ACP reductase (octanoyl-ACP) | H+ + NADPH + trans-oct-2-enoyl-ACP → NADP(+) + octanoyl-ACP | mitochondrion | 1.3.1.104 | ETR1 | 11509667
fatty-acid--CoA ligase (dodecanoate), ER membrane | CoA + ATP + laurate ⇌ lauroyl-CoA + AMP + diphosphate | endoplasmic reticulum membrane | 6.2.1.3 | FAA1 | 22345606
elongase I (3-oxotetradecanoyl-CoA) | lauroyl-CoA + malonyl-CoA + H+ → CO2 + CoA + 3-oxotetradecanoyl-CoA | endoplasmic reticulum membrane | 2.3.1.199 | ELO1 | 22345606
B-ketoacyl-CoA reductase ((S)-3-hydroxytetradecanoyl-CoA) | H+ + 3-oxotetradecanoyl-CoA + NADPH → NADP(+) + (S)-3-hydroxytetradecanoyl-CoA | endoplasmic reticulum membrane | 1.1.1.330 | IFA38 | 22345606
fatty-acid--CoA ligase (tetradecanoate), ER membrane | CoA + ATP + myristate ⇌ myristoyl-CoA + AMP + diphosphate | endoplasmic reticulum membrane | 6.2.1.3 | FAA4 or FAA1 | 22345606
elongase I (3-oxopalmitoyl-CoA) | malonyl-CoA + H+ + myristoyl-CoA → CO2 + CoA + 3-oxopalmitoyl-CoA | endoplasmic reticulum membrane | 2.3.1.199 | ELO1 | 22345606
B-ketoacyl-CoA reductase ((S)-3-hydroxypalmitoyl-CoA) | H+ + 3-oxopalmitoyl-CoA + NADPH → NADP(+) + (S)-3-hydroxypalmitoyl-CoA | endoplasmic reticulum membrane | 1.1.1.330 | IFA38 | 22345606
B-hydroxyacyl-CoA dehydratase (trans-hexadec-2-enoyl-CoA) | (S)-3-hydroxypalmitoyl-CoA ⇌ H2O + trans-hexadec-2-enoyl-CoA | endoplasmic reticulum membrane | 4.2.1.134 | PHS1 | 22345606
trans-2-enoyl-CoA reductase (n-C16:0CoA) | H+ + NADPH + trans-hexadec-2-enoyl-CoA → palmitoyl-CoA + NADP(+) | endoplasmic reticulum membrane | 1.3.1.93 | TSC13 | 22345606
palmitoyl-CoA desaturase (n-C16:0CoA -> n-C16:1CoA), ER membrane | H+ + palmitoyl-CoA + oxygen + NADH → 2 H2O + palmitoleoyl-CoA(4-) + NAD | endoplasmic reticulum membrane | 1.14.19.1 | OLE1 | 22345606
acyl-CoA:sterol acyltransferase (palmitoleoyl-CoA:episterol), ER membrane | palmitoleoyl-CoA(4-) + episterol ⇌ CoA + episteryl palmitoleate | endoplasmic reticulum membrane | 2.3.1.26 | ARE1 | 10672016
acyl-CoA:sterol acyltransferase (palmitoleoyl-CoA:ergosterol), ER membrane | palmitoleoyl-CoA(4-) + ergosterol ⇌ CoA + ergosteryl palmitoleate | endoplasmic reticulum membrane | 2.3.1.26 | ARE1 or ARE2 | 10672016
acyl-CoA:sterol acyltransferase (palmitoleoyl-CoA:fecosterol), ER membrane | palmitoleoyl-CoA(4-) + fecosterol ⇌ CoA + fecosteryl palmitoleate | endoplasmic reticulum membrane | 2.3.1.26 | ARE1 | 10672016
acyl-CoA:sterol acyltransferase (palmitoleoyl-CoA:lanosterol), ER membrane | palmitoleoyl-CoA(4-) + lanosterol ⇌ CoA + lanosteryl palmitoleate | endoplasmic reticulum membrane | 2.3.1.26 | ARE1 | 10672016
acyl-CoA:sterol acyltransferase (palmitoleoyl-CoA:zymosterol), ER membrane | palmitoleoyl-CoA(4-) + zymosterol ⇌ CoA + zymosteryl palmitoleate | endoplasmic reticulum membrane | 2.3.1.26 | ARE1 | 10672016
fatty-acid--CoA ligase (hexadecenoate), ER membrane | CoA + ATP + palmitoleate ⇌ palmitoleoyl-CoA(4-) + AMP + diphosphate | endoplasmic reticulum membrane | 6.2.1.3 | FAA4 or FAA1 | 22345606
glycerol-3-phosphate acyltransferase (16:1), ER membrane | 2 H+ + palmitoleoyl-CoA(4-) + glycerol 3-phosphate → CoA + 1-acyl-sn-glycerol 3-phosphate (16:1) | endoplasmic reticulum membrane | 2.3.1.15, 2.3.1.42 | SCT1 or GPT2 | 22345606
1-acyl-sn-glycerol-3-phosphate acyltransferase (1-16:1, 2-16:1), ER membrane | palmitoleoyl-CoA(4-) + 1-acyl-sn-glycerol 3-phosphate (16:1) → CoA + phosphatidate (1-16:1, 2-16:1) | endoplasmic reticulum membrane | 2.3.1.23, 2.3.1.51 | ALE1 | 22345606
PA phosphatase (1-16:1, 2-16:1), ER membrane | H2O + phosphatidate (1-16:1, 2-16:1) → 2 H+ + phosphate + diglyceride (1-16:1, 2-16:1) | endoplasmic reticulum membrane | 3.1.3.4 | PAH1 | 22345606
diacylglycerol acyltransferase (1-16:1, 2-16:1, 3-16:0), ER membrane | palmitoyl-CoA + diglyceride (1-16:1, 2-16:1) → CoA + triglyceride (1-16:1, 2-16:1, 3-16:0) | endoplasmic reticulum membrane | 2.3.1.20, 2.3.1.22, 2.3.1.26 | ARE1 or ARE2 or DGA1 | 22345606
diacylglycerol acyltransferase (1-16:1, 2-16:1, 3-16:1), ER membrane | palmitoleoyl-CoA(4-) + diglyceride (1-16:1, 2-16:1) → CoA + triglyceride (1-16:1, 2-16:1, 3-16:1) | endoplasmic reticulum membrane | 2.3.1.20, 2.3.1.22, 2.3.1.26 | ARE1 or ARE2 or DGA1 | 22345606
PE (1-16:0, 2-16:1) diacylglycerol (1-16:1, 2-16:1) acyltransferase, ER membrane | diglyceride (1-16:1, 2-16:1) + phosphatidylethanolamine (1-16:0, 2-16:1) ⇌ triglyceride (1-16:1, 2-16:1, 3-16:1) + 1-acylglycerophosphoethanolamine (16:0) | endoplasmic reticulum membrane | 2.3.1.158 | LRO1 | 22345606
PE (1-16:1, 2-16:1) diacylglycerol (1-16:1, 2-16:1) acyltransferase, ER membrane | diglyceride (1-16:1, 2-16:1) + phosphatidylethanolamine (1-16:1, 2-16:1) ⇌ triglyceride (1-16:1, 2-16:1, 3-16:1) + 1-acylglycerophosphoethanolamine (16:1) | endoplasmic reticulum membrane | 2.3.1.158 | LRO1 | 22345606
PE (1-18:0, 2-16:1) diacylglycerol (1-16:1, 2-16:1) acyltransferase, ER membrane | diglyceride (1-16:1, 2-16:1) + phosphatidylethanolamine (1-18:0, 2-16:1) ⇌ triglyceride (1-16:1, 2-16:1, 3-16:1) + 1-acylglycerophosphoethanolamine (18:0) | endoplasmic reticulum membrane | 2.3.1.158 | LRO1 | 22345606
PE (1-18:1, 2-16:1) diacylglycerol (1-16:1, 2-16:1) acyltransferase, ER membrane | diglyceride (1-16:1, 2-16:1) + phosphatidylethanolamine (1-18:1, 2-16:1) ⇌ triglyceride (1-16:1, 2-16:1, 3-16:1) + 1-acylglycerophosphoethanolamine (18:1) | endoplasmic reticulum membrane | 2.3.1.158 | LRO1 | 22345606
PC (1-16:0, 2-16:1) diacylglycerol (1-16:1, 2-16:1) acyltransferase, ER membrane | diglyceride (1-16:1, 2-16:1) + phosphatidylcholine (1-16:0, 2-16:1) ⇌ triglyceride (1-16:1, 2-16:1, 3-16:1) + 1-acylglycerophosphocholine (16:0) | endoplasmic reticulum membrane | 2.3.1.158 | LRO1 | 22345606
PC (1-16:1, 2-16:1) diacylglycerol (1-16:1, 2-16:1) acyltransferase, ER membrane | diglyceride (1-16:1, 2-16:1) + phosphatidylcholine (1-16:1, 2-16:1) ⇌ triglyceride (1-16:1, 2-16:1, 3-16:1) + 1-acylglycerophosphocholine (16:1) | endoplasmic reticulum membrane | 2.3.1.158 | LRO1 | 22345606
PC (1-18:0, 2-16:1) diacylglycerol (1-16:1, 2-16:1) acyltransferase, ER membrane | diglyceride (1-16:1, 2-16:1) + phosphatidylcholine (1-18:0, 2-16:1) ⇌ triglyceride (1-16:1, 2-16:1, 3-16:1) + 1-acylglycerophosphocholine (18:0) | endoplasmic reticulum membrane | 2.3.1.158 | LRO1 | 22345606
PC (1-18:1, 2-16:1) diacylglycerol (1-16:1, 2-16:1) acyltransferase, ER membrane | diglyceride (1-16:1, 2-16:1) + phosphatidylcholine (1-18:1, 2-16:1) ⇌ triglyceride (1-16:1, 2-16:1, 3-16:1) + 1-acylglycerophosphocholine (18:1) | endoplasmic reticulum membrane | 2.3.1.158 | LRO1 | 22345606
PC (1-18:1, 2-16:1) diacylglycerol (1-16:0, 2-16:1) acyltransferase, ER membrane | diglyceride (1-16:0, 2-16:1) + phosphatidylcholine (1-18:1, 2-16:1) ⇌ triglyceride (1-16:0, 2-16:1, 3-16:1) + 1-acylglycerophosphocholine (18:1) | endoplasmic reticulum membrane | 2.3.1.158 | LRO1 | 22345606
PE (1-16:0, 2-16:1) diacylglycerol (1-16:0, 2-16:1) acyltransferase, ER membrane | diglyceride (1-16:0, 2-16:1) + phosphatidylethanolamine (1-16:0, 2-16:1) ⇌ triglyceride (1-16:0, 2-16:1, 3-16:1) + 1-acylglycerophosphoethanolamine (16:0) | endoplasmic reticulum membrane | 2.3.1.158 | LRO1 | 22345606
PE (1-16:1, 2-16:1) diacylglycerol (1-16:0, 2-16:1) acyltransferase, ER membrane | diglyceride (1-16:0, 2-16:1) + phosphatidylethanolamine (1-16:1, 2-16:1) ⇌ triglyceride (1-16:0, 2-16:1, 3-16:1) + 1-acylglycerophosphoethanolamine (16:1) | endoplasmic reticulum membrane | 2.3.1.158 | LRO1 | 22345606
PE (1-18:0, 2-16:1) diacylglycerol (1-16:0, 2-16:1) acyltransferase, ER membrane | diglyceride (1-16:0, 2-16:1) + phosphatidylethanolamine (1-18:0, 2-16:1) ⇌ triglyceride (1-16:0, 2-16:1, 3-16:1) + 1-acylglycerophosphoethanolamine (18:0) | endoplasmic reticulum membrane | 2.3.1.158 | LRO1 | 22345606